One subsystem of blankName (QuantitativeBiology/ai-hackathon-humangem), a genome-scale metabolic model of Homo sapiens: 59 reactions and 38 genes.

1. linoleoyl-CoA,ferrocytochrome b5:oxygen oxidoreductase (6,7 cis-dehydrogenating), EC 1.14.19.3
   H+ + linoleoyl-CoA + NADPH + O2 => gamma-linolenoyl-CoA + 2 H2O + NADP+  (cytosol)
   Genes: FADS2 or FADS1 or FADS3
   Rhea 47140; KEGG R03814; MetaNetX MNXR108447

2. MAR02371, EC 2.3.1.199
   gamma-linolenoyl-CoA + H+ + malonyl-CoA => 3-oxo-dihomo-gamma-linolenoyl-CoA + CO2 + CoA  (cytosol)
   Genes: ELOVL5 or ELOVL1 or ELOVL4 or ELOVL3 or ELOVL7 or ELOVL6 or ELOVL2
   Evidence: PMID 10970790, 10970790
   MetaNetX MNXR103788

3. MAR02374
   3-oxo-dihomo-gamma-linolenoyl-CoA + H+ + NADPH => 3(S)-hydroxy-dihomo-gamma-linolenoyl-CoA + NADP+  (cytosol)

4. MAR02376
   3(S)-hydroxy-dihomo-gamma-linolenoyl-CoA => H2O + trans-2-cis,cis,cis-8,11,14-eicosatetraenoyl-CoA  (cytosol)

5. MAR02378, EC 1.3.1.93
   H+ + NADPH + trans-2-cis,cis,cis-8,11,14-eicosatetraenoyl-CoA => dihomo-gamma-linolenoyl-CoA + NADP+  (cytosol)
   Genes: TECR or TECRL
   Evidence: PMID 10970790, 10970790
   MetaNetX MNXR103789

6. MAR02380, EC 1.14.19.-
   dihomo-gamma-linolenoyl-CoA + H+ + NADPH + O2 => arachidonyl-CoA + 2 H2O + NADP+  (cytosol)
   Genes: FADS2 or FADS1 or FADS3

7. MAR02383, EC 2.3.1.199
   arachidonyl-CoA + H+ + malonyl-CoA => 3-oxo-docosa-7,10,13,16-all-cis-tetraenoyl-CoA + CO2 + CoA  (cytosol)
   Genes: ELOVL5 or ELOVL1 or ELOVL4 or ELOVL3 or ELOVL7 or ELOVL6 or ELOVL2
   Evidence: PMID 10970790, 10970790
   Rhea 36476, 36475; MetaNetX MNXR103807, MNXR119827

8. MAR02387, EC 1.1.1.330
   3-oxo-docosa-7,10,13,16-all-cis-tetraenoyl-CoA + H+ + NADPH => 3(S)-hydroxy-docosa-7,10,13,16-all-cis-tetraenoyl-CoA + NADP+  (cytosol)
   Genes: HSD17B12
   Evidence: PMID 10970790, 10970790
   MetaNetX MNXR103808

9. MAR02389, EC 4.2.1.134
   3(S)-hydroxy-docosa-7,10,13,16-all-cis-tetraenoyl-CoA => (2E,7Z,10Z,13Z,16Z)-docosapentaenoyl-CoA + H2O  (cytosol)
   Genes: HACD3 or HIGD2A or HACD1 or HACD4 or HACD2
   Evidence: PMID 10970790, 10970790
   MetaNetX MNXR103809

10. MAR02391
   (2E,7Z,10Z,13Z,16Z)-docosapentaenoyl-CoA + H+ + NADPH => (7Z,10Z,13Z,16Z)-docosatetraenoyl-CoA + NADP+  (cytosol)
   Rhea 39332, 39331

11. MAR02393
   (7Z,10Z,13Z,16Z)-docosatetraenoyl-CoA + H+ + NADPH + O2 => (4Z,7Z,10Z,13Z,16Z)-docosapentaenoyl-CoA + 2 H2O + NADP+  (cytosol)

12. MAR02395, EC 2.3.1.199
   (7Z,10Z,13Z,16Z)-docosatetraenoyl-CoA + H+ + malonyl-CoA => 3-oxo-tetracosa-9,12,15,18-all-cis-tetraenoyl-CoA + CO2 + CoA  (cytosol)
   Genes: ELOVL5 or ELOVL1 or ELOVL4 or ELOVL3 or ELOVL7 or ELOVL6 or ELOVL2

13. MAR02397, EC 1.1.1.330
   3-oxo-tetracosa-9,12,15,18-all-cis-tetraenoyl-CoA + H+ + NADPH => 3(S)-hydroxy-tetracosa-12,15,18,21-all-cis-tetraenoyl-CoA + NADP+  (cytosol)
   Genes: HSD17B12
   Evidence: PMID 10970790, 10970790
   MetaNetX MNXR103810

14. MAR02399, EC 4.2.1.134
   3(S)-hydroxy-tetracosa-12,15,18,21-all-cis-tetraenoyl-CoA => 2-trans-9,12,15,18-all-cis-tetracosapentaenoyl-CoA + H2O  (cytosol)
   Genes: HACD3 or HIGD2A or HACD1 or HACD4 or HACD2
   Evidence: PMID 10970790, 10970790
   MetaNetX MNXR103811

15. MAR02401, EC 1.3.1.93
   2-trans-9,12,15,18-all-cis-tetracosapentaenoyl-CoA + H+ + NADPH => (9Z,12Z,15Z,18Z)-tetracosatetraenoyl-CoA + NADP+  (cytosol)
   Genes: TECR or TECRL
   Evidence: PMID 10970790, 10970790, 10970790
   MetaNetX MNXR103806

16. MAR02403
   (9Z,12Z,15Z,18Z)-tetracosatetraenoyl-CoA + H+ + NADPH + O2 => (6Z,9Z,12Z,15Z,18Z)-tetracosapentaenoyl-CoA + 2 H2O + NADP+  (cytosol)

17. MAR02415, EC 2.3.1.199
   dihomo-gamma-linolenoyl-CoA + H+ + malonyl-CoA => 3-oxo-docosa-cis,cis,cis-10,13,16-trienoyl-CoA + CO2 + CoA  (cytosol)
   Genes: ELOVL5 or ELOVL1 or ELOVL4 or ELOVL3 or ELOVL7 or ELOVL6 or ELOVL2
   Evidence: PMID 10970790, 10970790
   MetaNetX MNXR103816

18. MAR02417, EC 1.1.1.330
   3-oxo-docosa-cis,cis,cis-10,13,16-trienoyl-CoA + H+ + NADPH => 3(S)-hydroxy-10,13,16-all-cis-docosatrienoyl-CoA + NADP+  (cytosol)
   Genes: HSD17B12
   Evidence: PMID 10970790, 10970790
   MetaNetX MNXR103817

19. MAR02419, EC 4.2.1.134
   3(S)-hydroxy-10,13,16-all-cis-docosatrienoyl-CoA => H2O + trans,cis,cis,cis-2,10,13,16-docosatetraenoyl-CoA  (cytosol)
   Genes: HACD3 or HIGD2A or HACD1 or HACD4 or HACD2
   Evidence: PMID 10970790, 10970790
   MetaNetX MNXR103818

20. MAR02421, EC 1.3.1.93
   H+ + NADPH + trans,cis,cis,cis-2,10,13,16-docosatetraenoyl-CoA => 10,13,16-docosatrienoyl-CoA + NADP+  (cytosol)
   Genes: TECR or TECRL
   Evidence: PMID 10970790, 10970790
   MetaNetX MNXR103819

21. MAR02408, EC 1.3.3.6
   (6Z,9Z,12Z,15Z,18Z)-tetracosapentaenoyl-CoA + FAD => FADH2 + trans-2-all-cis-6,9,12,15,18-tetracosahexaenoyl-CoA  (peroxisome)
   Genes: ACOX3 or ACOX1
   Evidence: PMID 11734209, 11734209

22. MAR02409, EC 4.2.1.17
   H2O + trans-2-all-cis-6,9,12,15,18-tetracosahexaenoyl-CoA => 3(S)-hydroxy-tetracosa-6,9,12,15,18-all-cis-pentaenoyl-CoA  (peroxisome)
   Genes: HADHA and EHHADH and ECI1 and ECI2
   Evidence: PMID 11734209, 11734209

23. MAR02410, EC 1.1.1.35, 1.1.1.211
   3(S)-hydroxy-tetracosa-6,9,12,15,18-all-cis-pentaenoyl-CoA + NAD+ => 3-oxo-all-cis-6,9,12,15,18-tetracosapentaenoyl-CoA + H+ + NADH  (peroxisome)
   Genes: ACAA1 and EHHADH and HSD17B4
   Evidence: PMID 11734209, 11734209

24. (4Z,7Z,10Z,13Z,16Z)-docosapentaenoyl-CoA:acetyl-CoA C-acyltransferase, EC 2.3.1.16
   3-oxo-all-cis-6,9,12,15,18-tetracosapentaenoyl-CoA + CoA => (4Z,7Z,10Z,13Z,16Z)-docosapentaenoyl-CoA + acetyl-CoA  (peroxisome)
   Genes: ACAA1 and MYO5B
   Evidence: PMID 11734209, 11734209
   KEGG R07953

25. MAR03469, EC 2.3.1.16
   (4Z,7Z,10Z)-hexadecatrienoyl-CoA + acetyl-CoA <=> 3-oxo-(6Z,9Z,12Z)-octadecatrienoyl-CoA + CoA  (peroxisome)
   Genes: ACAA1 and MYO5B
   Evidence: PMID 10407780, 7775433

26. MAR03468, EC 1.1.1.35, 1.1.1.211
   3(S)-hydroxy-(6Z,9Z,12Z)-octadecatrienoyl-CoA + NAD+ <=> 3-oxo-(6Z,9Z,12Z)-octadecatrienoyl-CoA + H+ + NADH  (peroxisome)
   Genes: ACAA1 and EHHADH and HSD17B4
   Evidence: PMID 10407780, 7775433

27. MAR02423, EC 2.3.1.199
   H+ + linoleoyl-CoA + malonyl-CoA => 3-oxoeicosa-cis,cis-11,14-dienoyl-CoA + CO2 + CoA  (cytosol)
   Genes: ELOVL5 or ELOVL1 or ELOVL4 or ELOVL3 or ELOVL7 or ELOVL6 or ELOVL2
   Evidence: PMID 10970790, 10970790
   MetaNetX MNXR103812

28. MAR02426, EC 1.1.1.330
   3-oxoeicosa-cis,cis-11,14-dienoyl-CoA + H+ + NADPH => (3S)-hydroxy-eicosa-cis,cis-11,14-dienoyl-CoA + NADP+  (cytosol)
   Genes: HSD17B12
   Evidence: PMID 10970790, 10970790
   MetaNetX MNXR103813

29. MAR02428, EC 4.2.1.134
   (3S)-hydroxy-eicosa-cis,cis-11,14-dienoyl-CoA => H2O + trans,cis,cis-2,11,14-eicosatrienoyl-CoA  (cytosol)
   Genes: HACD3 or HIGD2A or HACD1 or HACD4 or HACD2
   Evidence: PMID 10970790, 10970790
   MetaNetX MNXR103814

30. MAR02430, EC 1.3.1.93
   H+ + NADPH + trans,cis,cis-2,11,14-eicosatrienoyl-CoA => (11Z,14Z)-eicosadienoyl-CoA + NADP+  (cytosol)
   Genes: TECR or TECRL
   Evidence: PMID 10970790, 10970790
   MetaNetX MNXR103815

31. MAR02433, EC 2.3.1.199
   (11Z,14Z)-eicosadienoyl-CoA + H+ + malonyl-CoA => 3-oxodocasa-cis,cis-13,16-dienoyl-CoA + CO2 + CoA  (cytosol)
   Genes: ELOVL5 or ELOVL1 or ELOVL4 or ELOVL3 or ELOVL7 or ELOVL6 or ELOVL2
   Evidence: PMID 10970790, 10970790
   MetaNetX MNXR103812

32. MAR02434, EC 1.1.1.330
   3-oxodocasa-cis,cis-13,16-dienoyl-CoA + H+ + NADPH => (3S)-hydroxy-docasa-cis,cis-13,16-dienoyl-CoA + NADP+  (cytosol)
   Genes: HSD17B12
   Evidence: PMID 10970790, 10970790
   MetaNetX MNXR103813

33. MAR02435, EC 4.2.1.134
   (3S)-hydroxy-docasa-cis,cis-13,16-dienoyl-CoA => H2O + trans,cis,cis-2,13,16-docasatrienoyl-CoA  (cytosol)
   Genes: HACD3 or HIGD2A or HACD1 or HACD4 or HACD2
   Evidence: PMID 10970790, 10970790
   MetaNetX MNXR103814

34. MAR02436, EC 1.3.1.93
   H+ + NADPH + trans,cis,cis-2,13,16-docasatrienoyl-CoA => (13Z,16Z)-docosadienoyl-CoA + NADP+  (cytosol)
   Genes: TECR or TECRL
   Evidence: PMID 10970790, 10970790
   MetaNetX MNXR103815

35. MAR03444, EC 1.3.8.7, 1.3.8.8, 1.3.8.9, 1.3.99.-
   arachidonyl-CoA + FAD => 2-trans-cis,cis,cis,cis-4,8,11,14-eicosapentaenoyl-CoA + FADH2  (mitochondria)
   Genes: ACADVL or ACADL or ACADM or ACAD9
   Evidence: PMID 10407780, 7775433

36. MAR03445, EC 5.3.3.8
   2-trans-cis,cis,cis,cis-4,8,11,14-eicosapentaenoyl-CoA => trans-3-cis-5,8,11,14-eicosapentaenoyl-CoA  (mitochondria)
   Genes: ECI1 or ECI2
   Evidence: PMID 7775433, 10407780, 7775433, 10407780

37. MAR03446, EC 1.3.1.34
   2-trans-cis,cis,cis,cis-4,8,11,14-eicosapentaenoyl-CoA + H+ + NADPH => NADP+ + trans-3-cis-8,11,14-eicosatetraenoyl-CoA  (mitochondria)
   Genes: DECR1
   Evidence: PMID 10407780, 7775433

38. MAR03447, EC 5.3.3.8, 5.3.3.-
   trans-3-cis-8,11,14-eicosatetraenoyl-CoA => trans-2-cis,cis,cis-8,11,14-eicosatetraenoyl-CoA  (mitochondria)
   Genes: ECH1 or ECI1 or ECI2
   Evidence: PMID 10407780, 7775433

39. MAR03449, EC 4.2.1.17
   H2O + trans-2-cis,cis,cis-8,11,14-eicosatetraenoyl-CoA => 3(S)-hydroxy-dihomo-gamma-linolenoyl-CoA  (mitochondria)
   Genes: HADHA
   Evidence: PMID 7775433, 10407780, 10970790, 10970790

40. MAR03450, EC 1.1.1.35, 1.1.1.211
   3(S)-hydroxy-dihomo-gamma-linolenoyl-CoA + NAD+ => 3-oxo-dihomo-gamma-linolenoyl-CoA + H+ + NADH  (mitochondria)
   Genes: HSD17B10 and HADHA and HADH
   Evidence: PMID 7775433, 10407780, 10970790, 10970790

41. MAR03448, EC 1.3.8.7, 1.3.8.8, 1.3.8.9, 1.3.99.-
   dihomo-gamma-linolenoyl-CoA + FAD => FADH2 + trans-2-cis,cis,cis-8,11,14-eicosatetraenoyl-CoA  (mitochondria)
   Genes: ACADVL or ACADL or ACADM or ACAD9

42. MAR03452, EC 1.3.8.7, 1.3.8.8, 1.3.8.9, 1.3.99.-
   FAD + gamma-linolenoyl-CoA => (2E,6Z,9Z,12Z)-octadecatetraenoyl-CoA + FADH2  (mitochondria)
   Genes: ACADVL or ACADL or ACADM or ACAD9
   Evidence: PMID 10407780, 7775433

43. MAR03453, EC 4.2.1.17
   (2E,6Z,9Z,12Z)-octadecatetraenoyl-CoA + H2O => 3(S)-hydroxy-(6Z,9Z,12Z)-octadecatrienoyl-CoA  (mitochondria)
   Genes: HADHA
   Evidence: PMID 10407780, 7775433

44. MAR03454, EC 1.1.1.35, 1.1.1.211
   3(S)-hydroxy-(6Z,9Z,12Z)-octadecatrienoyl-CoA + NAD+ <=> 3-oxo-(6Z,9Z,12Z)-octadecatrienoyl-CoA + H+ + NADH  (mitochondria)
   Genes: HSD17B10 and HADHA and HADH
   Evidence: PMID 10407780, 7775433

45. MAR03455, EC 2.3.1.16, 1.1.1.211
   (4Z,7Z,10Z)-hexadecatrienoyl-CoA + acetyl-CoA <=> 3-oxo-(6Z,9Z,12Z)-octadecatrienoyl-CoA + CoA  (mitochondria)
   Genes: HADHA and HADHB and ACAA2
   Evidence: PMID 10407780, 7775433

46. MAR03456, EC 1.3.8.7, 1.3.8.8, 1.3.8.9, 1.3.99.-
   (4Z,7Z,10Z)-hexadecatrienoyl-CoA + O2 => (2E,4Z,7Z,10Z)-hexadecatetraenoyl-CoA + H2O2  (mitochondria)
   Genes: ACADVL or ACADL or ACADM or ACAD9
   Evidence: PMID 10407780, 7775433

47. MAR03457, EC 1.3.1.34
   (2E,4Z,7Z,10Z)-hexadecatetraenoyl-CoA + H+ + NADPH <=> (3Z,7Z,10Z)-hexadecatrienoyl-CoA + NADP+  (mitochondria)
   Genes: DECR1
   Evidence: PMID 10407780, 7775433

48. MAR03458, EC 5.3.3.8
   (3Z,7Z,10Z)-hexadecatrienoyl-CoA => trans,cis,cis-2,7,10-hexadecatrienoyl-CoA  (mitochondria)
   Genes: ECI1 or ECI2
   Evidence: PMID 10407780, 7775433

49. MAR03459, EC 1.3.3.6
   arachidonyl-CoA + FAD => 2-trans-cis,cis,cis,cis-4,8,11,14-eicosapentaenoyl-CoA + FADH2  (peroxisome)
   Genes: ACOX3 or ACOX1
   Evidence: PMID 10407780, 7775433

50. MAR03460, EC 5.3.3.8
   2-trans-cis,cis,cis,cis-4,8,11,14-eicosapentaenoyl-CoA => trans-3-cis-5,8,11,14-eicosapentaenoyl-CoA  (peroxisome)
   Genes: HADHA and EHHADH and ECI1 and ECI2
   Evidence: PMID 7775433, 10407780, 7775433, 10407780

51. MAR03461, EC 1.3.1.34
   2-trans-cis,cis,cis,cis-4,8,11,14-eicosapentaenoyl-CoA + H+ + NADPH => NADP+ + trans-3-cis-8,11,14-eicosatetraenoyl-CoA  (peroxisome)
   Genes: DECR2
   Evidence: PMID 10407780, 7775433

52. MAR03462, EC 5.3.3.8
   trans-3-cis-8,11,14-eicosatetraenoyl-CoA => trans-2-cis,cis,cis-8,11,14-eicosatetraenoyl-CoA  (peroxisome)
   Genes: HADHA and EHHADH and ECI1 and ECI2
   Evidence: PMID 10407780, 7775433

53. MAR03463, EC 4.2.1.17
   H2O + trans-2-cis,cis,cis-8,11,14-eicosatetraenoyl-CoA => 3(S)-hydroxy-dihomo-gamma-linolenoyl-CoA  (peroxisome)
   Genes: HADHA and EHHADH and ECI1 and ECI2
   Evidence: PMID 7775433, 10407780, 10970790, 10970790

54. MAR03464, EC 1.1.1.35, 1.1.1.211
   3(S)-hydroxy-dihomo-gamma-linolenoyl-CoA + NAD+ => 3-oxo-dihomo-gamma-linolenoyl-CoA + H+ + NADH  (peroxisome)
   Genes: ACAA1 and EHHADH and HSD17B4
   Evidence: PMID 7775433, 10407780, 10970790, 10970790

55. MAR03466, EC 1.3.3.6
   FAD + gamma-linolenoyl-CoA => (2E,6Z,9Z,12Z)-octadecatetraenoyl-CoA + FADH2  (peroxisome)
   Genes: ACOX3 or ACOX1
   Evidence: PMID 10407780, 7775433

56. MAR03467, EC 4.2.1.17
   (2E,6Z,9Z,12Z)-octadecatetraenoyl-CoA + H2O => 3(S)-hydroxy-(6Z,9Z,12Z)-octadecatrienoyl-CoA  (peroxisome)
   Genes: HADHA and EHHADH and ECI1 and ECI2
   Evidence: PMID 10407780, 7775433

57. MAR03470, EC 1.3.3.6
   (4Z,7Z,10Z)-hexadecatrienoyl-CoA + FAD => (2E,4Z,7Z,10Z)-hexadecatetraenoyl-CoA + FADH2  (peroxisome)
   Genes: ACOX3 or ACOX1
   Evidence: PMID 10407780, 7775433

58. MAR03471, EC 1.3.1.34
   (2E,4Z,7Z,10Z)-hexadecatetraenoyl-CoA + H+ + NADPH <=> (3Z,7Z,10Z)-hexadecatrienoyl-CoA + NADP+  (peroxisome)
   Genes: DECR2
   Evidence: PMID 10407780, 7775433

59. MAR03472, EC 5.3.3.8
   (3Z,7Z,10Z)-hexadecatrienoyl-CoA => trans,cis,cis-2,7,10-hexadecatrienoyl-CoA  (peroxisome)
   Genes: HADHA and EHHADH and ECI1 and ECI2
   Evidence: PMID 10407780, 7775433

Genes: FADS2, FADS1, FADS3, ELOVL5, ELOVL1, ELOVL4, ELOVL3, ELOVL7, ELOVL6, ELOVL2, TECR, TECRL, HSD17B12, HACD3, HIGD2A, HACD1, HACD4, HACD2, ACOX3, ACOX1, HADHA, EHHADH, ECI1, ECI2, ACAA1, HSD17B4, MYO5B, ACADVL, ACADL, ACADM, ACAD9, DECR1, ECH1, HSD17B10, HADH, HADHB, ACAA2, DECR2

Subsystem: Omega-6 fatty acid metabolism